Nucleotides and nucleic acids in an organism or community that the file does not name
Subsystem of SRR9221893.asm1 (Gibbons-Lab/2021_microbiome_course_data), a genome-scale metabolic model of an organism or community that the file does not name. It holds 13 reactions and 8 genes.
The model file names no subsystems; reactions are grouped by the subsystem or pathway that their identifiers have in BiGG, VMH, KEGG or MetaCyc, so a group may be only a fragment of its pathway.

1. 3  nucleotidase  3  UMP (3NUCLE2), EC 3.1.3.6
   3 UMP + H2O <=> Phosphate + Uridine  (cytosol)
   Genes: k79_19_137

2. 3  nucleotidase  3  cMP (3NUCLE3), EC 3.1.3.6
   3 CMP + H2O <=> Cytidine + Phosphate  (cytosol)
   Genes: k79_19_137

3. 3  nucleotidase  guanosine 3  phosphate (3NUCLE4), EC 3.1.3.6
   Guanosine 3 phosphate + H2O <=> Guanosine + Phosphate  (cytosol)
   Genes: k79_19_137

4. Deoxycytidine kinase (ADADir), EC 2.7.1.145, 2.7.1.213, 2.7.1.74
   ATP + Deoxycytidine => ADP + DCMP + H+  (cytosol)
   Genes: k79_5_5 or k79_60_15

5. Deoxyinosine kinase (DINSK)
   ATP + Deoxyinosine => ADP + DIMP C10H12N4O7P + H+  (cytosol)
   Genes: k79_5_6 or k79_92_161

6. NAD kinase  GTP (NADK1), EC 2.7.1.23
   GTP + NAD+ => GDP + H+ + NADP+  (cytosol)
   Genes: k79_105_69

7. NAD kinase  dATP (NADK2), EC 2.7.1.23
   DATP + NAD+ => DADP + H+ + NADP+  (cytosol)
   Genes: k79_105_69

8. NAD kinase  dGTP (NADK3), EC 2.7.1.23
   DGTP + NAD+ => DGDP + H+ + NADP+  (cytosol)
   Genes: k79_105_69

9. NAD kinase  dCTP (NADK4), EC 2.7.1.23
   DCTP + NAD+ => DCDP + H+ + NADP+  (cytosol)
   Genes: k79_105_69

10. NAD kinase  dTTP (NADK5), EC 2.7.1.23
   DTTP + NAD+ => DTDP + H+ + NADP+  (cytosol)
   Genes: k79_105_69

11. Phosphoribosylformylglycinamidine synthase (PRFGS_1), EC 6.3.5.3
   ATP + N2-Formyl-N1-(5-phospho-D-ribosyl)glycinamide + L-Glutamine + H2O => ADP + 2-(Formamido)-N1-(5-phospho-D-ribosyl)acetamidine + L-Glutamate + 2 H+ + Phosphate  (cytosol)
   Genes: k79_83_9

12. Phosphoribosylaminoimidazole synthetase (PRAIS_1), EC 6.3.3.1
   ATP + 2-(Formamido)-N1-(5-phospho-D-ribosyl)acetamidine => ADP + 5-amino-1-(5-phospho-D-ribosyl)imidazole + H+ + Phosphate  (cytosol)
   Genes: k79_83_6

13. Uricase (URIC), EC 1.7.3.3
   2 H2O + O2 + Urate => Allantoin + CO2 + Hydrogen peroxide  (cytosol)